Lactobacillus casei CRF28 (Tjmoutinho/Lactobacillus): Peptidoglycan biosynthesis
Organism: Lacticaseibacillus casei CRF28
7 reactions and 5 genes.
The model file names no subsystems; reactions are grouped by the subsystem or pathway that their identifiers have in BiGG, VMH, KEGG or MetaCyc, so a group may be only a fragment of its pathway.

reaction | equation | compartment | EC | gene rule | PMID
rxn02009_c: UDP-N-acetylmuramoyl-L-alanyl-D-glutamate:L-lysine gamma-ligase (ADP-forming) | ATP + L-Lysine + UDP-N-acetylmuramoyl-L-alanyl-D-glutamate ⇌ ADP + Phosphate + H+ + UDP-N-acetylmuramoyl-L-alanyl-D-glutamyl-L-lysine | cytosol | 6.3.2.7 | 1051654_._3_._peg_._625 | -
rxn03901_c: Undecaprenyl-diphosphate phosphohydrolase | H2O + Bactoprenyl diphosphate → Phosphate + 2 H+ + Undecaprenylphosphate | cytosol | 3.6.1.27 | 1051654_._3_._peg_._776 | -
rxn03903_c: UDPMurAc(oyl-L-Ala-D-gamma-Glu-L-Lys-D-Ala-D-Ala):undecaprenyl-phosphate phospho-N-acetylmuramoyl-pentapeptide-transferase | Undecaprenylphosphate + UDPMurAc(oyl-L-Ala-D-gamma-Glu-L-Lys-D-Ala-D-Ala) ⇌ UMP + MurAc(oyl-L-Ala-D-gamma-Glu-L-Lys-D-Ala-D-Ala)-diphospho- undecaprenol | cytosol | 2.7.8.13 | 1051654_._3_._peg_._1186 | -
rxn03904_c: UDP-N-acetylmuramoyl-L-alanyl-gamma-D-glutamyl-meso-2,6-diaminopimeloyl-D-alanyl-D-alanine:undecaprenyl-phosphate phospho-N-acetylmuramoyl-pentapeptide-transferase | Undecaprenylphosphate + UDP-N-acetylmuramoyl-L-alanyl-D-glutamyl-6-carboxy-L-lysyl-D-alanyl- D-alanine ⇌ UMP + Undecaprenyl-diphospho-N-acetylmuramoyl-L-alanyl-D-glutamyl-meso-2-6-diaminopimeloyl-D-alanyl-D-alanine | cytosol | 2.7.8.13 | 1051654_._3_._peg_._1186 | -
rxn03408_c: UDP-N-acetyl-D-glucosamine:undecaprenyl-diphospho-N-acetylmuramoyl-L-alanyl-gamma-D-glutamyl-meso-2,6-diaminopimeloyl-D-alanyl-D-alanine 4-beta-N-acetylglucosaminlytransferase | UDP-N-acetylglucosamine + Undecaprenyl-diphospho-N-acetylmuramoyl-L-alanyl-D-glutamyl-meso-2-6-diaminopimeloyl-D-alanyl-D-alanine ⇌ UDP + Undecaprenyl-diphospho-N-acetylmuramoyl--N-acetylglucosamine-L-ala-D-glu-meso-2-6-diaminopimeloyl-D-ala-D-ala | cytosol | 2.4.1.227 | 1051654_._3_._peg_._1188 | -
rxn03933_c: UDP-N-acetyl-D-glucosamine:N-acetyl-alpha-D-muramyl(oyl-L-Ala-gamma-D-Glu-L-Lys-D-Ala-D-Ala)-diphosphoundecaprenol 4-beta-N-acetylglucosaminlytransferase | UDP-N-acetylglucosamine + MurAc(oyl-L-Ala-D-gamma-Glu-L-Lys-D-Ala-D-Ala)-diphospho- undecaprenol ⇌ UDP + Undecaprenyl-diphospho-N-acetylmuramoyl-(N-acetylglucosamine)-L-alanyl-gamma-D-glutamyl-L-lysyl-D-alanyl-D-alanine | cytosol | 2.4.1.227 | 1051654_._3_._peg_._1188 | -
rxn03407_c: Undecaprenyl-diphospho-N-acetylmuramoyl-(N-acetylglucosamine)-L-alanyl-gamma-D-glutamyl-L-lysyl-D-alanyl-D-alanine:ammonia ligase (ADP-forming) | ATP + NH3 + Undecaprenyl-diphospho-N-acetylmuramoyl-(N-acetylglucosamine)-L-alanyl-gamma-D-glutamyl-L-lysyl-D-alanyl-D-alanine → ADP + Phosphate + H+ + Undecaprenyl-diphospho-N-acetylmuramoyl-(N-acetylglucosamine)-L-alanyl-D-isoglutaminyl-L-lysyl-D-alanyl-D-alanine | cytosol | 6.3.5.- | 1051654_._3_._peg_._1604 | -